One subsystem of E_eligens (behzadk/ParaGEM), a genome-scale metabolic model of an organism or community that the file does not name: 4 reactions and 4 genes.
The model file names no subsystems; reactions are grouped by the subsystem or pathway that their identifiers have in BiGG, VMH, KEGG or MetaCyc, so a group may be only a fragment of its pathway.

- AMP + Inorganic triphosphate <=> ADP + Diphosphate in the cytosol. Adenylate kinase (Inorganic triphosphate) (EC 2.7.4.3), encoded by ACR71356_1.
- CMP + H+ + H2O => Ammonium + UMP in the cytosol. CMP deaminase (EC 3.5.4.12), encoded by ACR73620_1.
- ATP + Ammonium + UTP => ADP + CTP + 2 H+ + Phosphate in the cytosol. CTP synthase  NH3 (EC 6.3.4.2), encoded by ACR72675_1.
- H+ + H2O + 5-Methylcytosine <=> Ammonium + Thymine in the cytosol. 5-Methylcytosine aminohydrolase (EC 3.5.4.1), encoded by ACR73005_1.

Genes: ACR71356_1, ACR73620_1, ACR72675_1, ACR73005_1

Subsystem: Nucleotide Metabolism